Pathway: beta-Alanine metabolism - Burkholderia plantarii PG1
KEGG pathway bgp00410
Organism: Burkholderia plantarii PG1 (Prokaryotes > Bacteria > Betaproteobacteria > Burkholderia)
The steps and any description are KEGG's general ones. This genome's genes are matched to them by orthology.
Class: Metabolism > Metabolism of other amino acids

Reactions:
- Propanoyl-CoA <=> Propenoyl-CoA. Propanoyl-CoA + Oxygen <=> Propenoyl-CoA + Hydrogen peroxide (R12356, EC 1.3.3.6). Catalysed by acyl-CoA oxidase: BGL_1c19650.
- Propenoyl-CoA <=> 3-Hydroxypropionyl-CoA. 3-Hydroxypropionyl-CoA <=> Propenoyl-CoA + H2O (R03045, EC 4.2.1.17). Catalysed by enoyl-CoA hydratase: paaG1 (BGL_1c04320).
- 3-Oxopropanoate => Acetyl-CoA. 3-Oxopropanoate + CoA + NAD+ <=> Acetyl-CoA + CO2 + NADH + H+ (R00705, EC 1.2.1.18, 1.2.1.27). Catalysed by malonate-semialdehyde dehydrogenase (acetylating) / methylmalonate-semialdehyde dehydrogenase: BGL_1c11500, mmsA1 (BGL_2c08020), mmsA2 (BGL_2c20490).
- 3-Oxopropanoate => Acetyl-CoA. 3-Oxopropanoate + CoA + NADP+ <=> Acetyl-CoA + CO2 + NADPH + H+ (R00706, EC 1.2.1.18). Catalysed by malonate-semialdehyde dehydrogenase (acetylating) / methylmalonate-semialdehyde dehydrogenase: BGL_1c11500, mmsA1, mmsA2.
- 3-Oxopropanoate <=> beta-Alanine. L-Alanine + 3-Oxopropanoate <=> Pyruvate + beta-Alanine (R00907, EC 2.6.1.18). Catalysed by beta-alanine--pyruvate transaminase: BGL_2c11890.
- beta-Alanine <=> 3-Oxopropanoate. beta-Alanine + 2-Oxoglutarate <=> 3-Oxopropanoate + L-Glutamate (R00908, EC 2.6.1.19). Catalysed by 4-aminobutyrate aminotransferase: BGL_2c04100.
- beta-Alanine => Pantothenate. ATP + (R)-Pantoate + beta-Alanine <=> AMP + Diphosphate + Pantothenate (R02473, EC 6.3.2.1). Catalysed by pantoate--beta-alanine ligase: panC (BGL_1c29590).
- L-Aspartate => beta-Alanine. L-Aspartate <=> beta-Alanine + CO2 (R00489, EC 4.1.1.11, 4.1.1.15). Catalysed by aspartate 1-decarboxylase: panD (BGL_1c29600); glutamate decarboxylase: gad (BGL_1c07110).
- 3-Ureidopropionate <=> beta-Alanine. 3-Ureidopropionate + H2O <=> beta-Alanine + CO2 + Ammonia (R00905, EC 3.5.1.6). Catalysed by beta-ureidopropionase / N-carbamoyl-L-amino-acid hydrolase: BGL_2c03500.
- 3-Aminopropanal => beta-Alanine. 3-Aminopropanal + NAD+ + H2O <=> beta-Alanine + NADH + H+ (R00904, EC 1.2.1.3). Catalysed by aldehyde dehydrogenase (NAD+): BGL_1c29390, BGL_2c16200, BGL_2c25890.
- 4-Aminobutyraldehyde => 4-Aminobutanoate. 4-Aminobutyraldehyde + NAD+ + H2O <=> 4-Aminobutanoate + NADH + H+ (R02549, EC 1.2.1.3). Catalysed by aldehyde dehydrogenase (NAD+): BGL_1c29390, BGL_2c16200, BGL_2c25890.
